Reactions with no subsystem in Staphylococcus aureus subsp aureus JH1
Subsystem of AGORA2 Staphylococcus aureus subsp aureus JH1, a genome-scale metabolic model of Staphylococcus aureus subsp aureus JH1, version 2.01. It holds 13 reactions and 20 genes.

1. ATP synthase (four protons for one ATP), EC 3.6.3.14
   ADP [cytosol] + 4 H+ [extracellular space] + phosphate [cytosol] → ATP [cytosol] + H2O [cytosol] + 3 H+ [cytosol]
   Genes: SAURJH1_RS11620 and SAURJH1_RS11625 and unknown genes and SAURJH1_RS11630 and unknown genes and SAURJH1_RS11640 and SAURJH1_RS11635

2. cytochrome oxidase bd (ubiquinol-8: 2 protons), EC 1.10.3.14
   2 H+ [cytosol] + 0.5 O2 [cytosol] + Ubiquinol-8 [cytosol] → H2O [cytosol] + 2 H+ [extracellular space] + Ubiquinone-8 [cytosol]
   Genes: 359787.11.1200.peg or 359787.11.1201.peg

3. hydrogenase (ubiquinone-8: 2 protons), EC 1.12.99.6
   Hydrogen [cytosol] + 2 H+ [cytosol] + Ubiquinone-8 [cytosol] → 2 H+ [extracellular space] + Ubiquinol-8 [cytosol]
   Genes: unknown genes and SAURJH1_RS06085 and unknown genes

4. NADH dehydrogenase (ubiquinone-8 ), EC 1.6.5.3
   H+ + NADH + Ubiquinone-8 → NAD+ + Ubiquinol-8  (cytosol)
   Genes: (SAURJH1_RS05020 or SAURJH1_RS05035) or SAURJH1_RS02480

5. Nitrate reductase (Ubiquinol-8), EC 1.7.99.4
   2 H+ [cytosol] + Nitrate [cytosol] + Ubiquinol-8 [cytosol] → H2O [cytosol] + 2 H+ [extracellular space] + Nitrite [cytosol] + Ubiquinone-8 [cytosol]
   Genes: 359787.11.2519_3.peg or 359787.11.2520_4.peg or 359787.11.2521_2.peg or 359787.11.2522_5.peg or 359787.11.2523_1.peg

6. Cytochrome oxidase, proton pump (Menaquinol), EC 1.10.3.12
   4 H+ [cytosol] + Menaquinol 8 [cytosol] + 0.5 O2 [cytosol] → H2O [cytosol] + 4 H+ [extracellular space] + Menaquinone 8 [cytosol]
   Genes: 359787.11.1170_10.peg or 359787.11.1171_9.peg or 359787.11.1172_11.peg or 359787.11.1173_12.peg

7. NADH dehydrogenase (menaquinone-8 & 0 protons), EC 1.6.5.3
   H+ + Menaquinone 8 + NADH → Menaquinol 8 + NAD+  (cytosol)
   Genes: (SAURJH1_RS05035 or SAURJH1_RS05020) or SAURJH1_RS02480

8. cytochrome oxidase bd (menaquinol-8: 2 protons), EC 1.10.3.12
   2 H+ [cytosol] + Menaquinol 8 [cytosol] + 0.5 O2 [cytosol] → H2O [cytosol] + 2 H+ [extracellular space] + Menaquinone 8 [cytosol]
   Genes: 359787.11.1200.peg or 359787.11.1201.peg

9. bio1
   0.0079397 10-Formyltetrahydrofolate + 0.0079397 2-Demethylmenaquinone 8 + 0.0079397 5-Methyltetrahydrofolate + 0.0079397 acyl carrier protein + 0.0018061 Peptidoglycan polymer (n subunits) + 0.0079397 Adenosylcobalamin + 0.0018061 Anteisoheptadecanoyllipoteichoic acid (n=24), linked, unsubstituted + 0.0018061 Anteisoheptadecanoyllipoteichoic acid (n=24), linked, N-acetyl-D-glucosamine + 0.0018061 Anteisoheptadecanoyllipoteichoic acid (n=24), linked, D-alanine substituted + 0.0018061 Anteisoheptadecanoyllipoteichoic acid (n=24), linked, glucose substituted + 0.26756 L-alanine + 0.0079397 S-Adenosyl-L-methionine + 0.1934 L-arginine + 0.14833 L-asparagine + 0.14833 L-aspartate + 41.2914 ATP + 0.0079397 calcium(2+) + 0.0079397 Chloride + 0.0085871 cardiolipin (tetraoctadecanoyl, n-C18:0) + 0.0085871 cardiolipin (14-methyl-hexadecanoyl, anteiso-C17) + 0.0085871 cardiolipin (15-methyl-hexadecanoyl, iso-C17) + 0.0079397 CoA + 0.0079397 Co2+ + 0.026124 CTP + 0.0079397 Cu2+ + 0.056954 L-cysteine + 0.018035 dATP + 0.0088429 dCTP + 0.0088429 dGTP + DNA replication + 0.018035 dTTP + 0.0079397 FAD + 0.0079397 Fe2+ + 0.0079397 Fe3+ + 0.261 L-glutamine + 0.261 L-glutamate + 0.40933 Glycine + 0.0018061 glycerol teichoic acid (n=45), linked, unsubstituted + 0.0018061 glycerol teichoic acid (n=45), linked, D-ala substituted + 0.0018061 glycerol teichoic acid (n=45), linked, glucose substituted + 0.0079397 Reduced glutathione + 0.042403 GTP + 41.257 H+ + 0.081948 L-histidine + 0.0018061 Isoheptadecanoyllipoteichoic acid (n=24), linked, unsubstituted + 0.0018061 Isoheptadecanoyllipoteichoic acid (n=24), linked, N-acetyl-D-glucosamine + 0.0018061 Isoheptadecanoyllipoteichoic acid (n=24), linked, D-alanine substituted + 0.0018061 Isoheptadecanoyllipoteichoic acid (n=24), linked, glucose substituted + 0.27043 L-isoleucine + 0.0079397 potassium + 0.34746 L-leucine + 0.3237 L-lysine + 0.1135 L-methionine + 0.0079397 magnesium + 0.0079397 Mn2+ + 0.0079397 Menaquinone 8 + 0.0079397 NAD+ + 0.0079397 NADP+ + 0.0085871 phosphatidylethanolamine (dioctadecanoyl, n-C18:0) + 0.0085871 Phosphatidylethanolamine (14-methyl-hexadecanoyl, anteiso-C17) + 0.0085871 Phosphatidylethanolamine (15-methyl-hexadecanoyl, iso-C17) + 0.0085871 Phosphatidylglycerol (dioctadecanoyl, n-C18:0) + 0.0085871 Phosphatidylglycerol (14-methyl-hexadecanoyl, anteiso-C17) + 0.0085871 Phosphatidylglycerol (15-methyl-hexadecanoyl, iso-C17) + 0.17619 L-phenylalanine + 0.0079397 Protoheme + 0.16103 L-proline + Protein biosynthesis + 0.0079397 Putrescine + 0.0079397 Pyridoxal 5-phosphate + 0.0079397 Ubiquinone-8 + 0.0079397 Riboflavin + RNA transcription + 0.21675 L-serine + 0.0079397 Siroheme + 0.0079397 sulfate + 0.0079397 Spermidine + 0.0018061 Stearoyllipoteichoic acid (n=24), linked, unsubstituted + 0.0018061 Stearoyllipoteichoic acid (n=24), linked, N-acetyl-D-glucosamine + 0.0018061 Stearoyllipoteichoic acid (n=24), linked, D-alanine substituted + 0.0018061 Stearoyllipoteichoic acid (n=24), linked, glucose substituted + 0.0018061 minor teichoic acid (acetylgalactosamine glucose phosphate, n=30) + 0.001806 teichuronic acid (GlcA + GalNac, 45 repeating unit) + 0.0079397 5,6,7,8-Tetrahydrofolate + 0.0079397 Thiamine diphosphate + 0.18684 L-threonine + 0.054496 L-tryptophan + 0.11104 L-tyrosine + 0.0018061 Undecaprenyl diphosphate + 0.001806 UDP-D-glucuronate + 0.028225 UTP + 0.30772 L-valine + 0.0079397 Zinc → 0.0072242 Peptidoglycan polymer (n-1 subunits) + 41.257 ADP + 0.0079397 apoprotein + Produced biomass + 0.0079397 Cobinamide + 0.0079397 5,6-Dimethylbenzimidazole + 45.354 H2O + 41.2491 phosphate + 0.1849 Diphosphate  (cytosol)

10. Nitrate reductase (Menaquinol-8), EC 1.7.99.4
   2 H+ [cytosol] + Menaquinol 8 [cytosol] + Nitrate [cytosol] → H2O [cytosol] + 2 H+ [extracellular space] + Menaquinone 8 [cytosol] + Nitrite [cytosol]
   Genes: 359787.11.2519_3.peg or 359787.11.2520_4.peg or 359787.11.2521_2.peg or 359787.11.2522_5.peg or 359787.11.2523_1.peg

11. Trimethylamine N-oxide reductase (menaquinol 8), EC 1.6.6.9
   H+ + Menaquinol 8 + Trimethylamine N-oxide → H2O + Menaquinone 8 + trimethylamine  (cytosol)

12. NADH dehydrogenase (demethylmenaquinone-8 & 0 protons), EC 1.6.5.3
   2-Demethylmenaquinone 8 + H+ + NADH → 2-Demethylmenaquinol 8 + NAD+  (cytosol)
   Genes: (SAURJH1_RS05035 or SAURJH1_RS05020) or SAURJH1_RS02480

13. Trimethylamine N-oxide reductase (demethylmenaquinol 8), EC 1.6.6.9
   2-Demethylmenaquinol 8 + H+ + Trimethylamine N-oxide → 2-Demethylmenaquinone 8 + H2O + trimethylamine  (cytosol)